SRR9220682.asm1 (Gibbons-Lab/2021_microbiome_course_data): Mannan Metabolism
Organism: an organism or community that the file does not name
7 reactions and 1 gene.
The model file names no subsystems; reactions are grouped by the subsystem or pathway that their identifiers have in BiGG, VMH, KEGG or MetaCyc, so a group may be only a fragment of its pathway.

reaction | equation | compartment | EC | gene rule | PMID
GALMAN4: Hydrolysis of galactomannan | Galactomannan(n=4 repeat units mannose, alpha-1,4 man) + 3 H2O → D-Galactose + 3 D-Mannose | cytosol | - | k141_77_7 | -
GALMAN6: Hydrolysis of galactomannan | Galactomannan(n=6 repeat units mannose, alpha-1,4 man) + 5 H2O → 2 D-Galactose + 4 D-Mannose | cytosol | - | k141_77_7 | -
GLCMAN4: Hydrolysis of glucomannan | Glucomannan (n=4 repeat units, glc beta-1,4 man) + 3 H2O → D-Glucose + 3 D-Mannose | cytosol | - | k141_77_7 | -
GLCMAN6: Hydrolysis of glucomannan | Glucomannan (n=6 repeat units, glc beta-1,4 man) + 5 H2O → 2 D-Glucose + 4 D-Mannose | cytosol | - | k141_77_7 | -
MANA3: Mannase | H2O + Mannotetraose → D-Mannose + Mannotriose (beta-1,4) | cytosol | - | k141_77_7 | -
MANA2: Mannase | H2O + Mannotriose (beta-1,4) → D-Mannose + Mannobiose (beta-1,4) | cytosol | - | k141_77_7 | -
MANA1: Mannase | H2O + Mannobiose (beta-1,4) → 2 D-Mannose | cytosol | - | k141_77_7 | -